# Carbon metabolism - Flavobacterium endoglycinae
KEGG pathway fen01200
Organism: Flavobacterium endoglycinae (Prokaryotes > Bacteria > Bacteroidota > Flavobacterium)
Genes are placed on KEGG's reference pathway by orthology. The organism may not use every step.
Class: Pathway map

Carbon metabolism is the most basic aspect of life. This map presents an overall view of central carbon metabolism, where the number of carbons is shown for each compound denoted by a circle, excluding a cofactor (CoA, CoM, THF, or THMPT) that is replaced by an asterisk. The map contains carbon utilization pathways of glycolysis (map00010), pentose phosphate pathway (map00030), and citrate cycle (map00020), and six known carbon fixation pathways (map00710 and map00720) as well as some pathways of methane metabolism (map00680). The six carbon fixation pathways are: (1) reductive pentose phosphate cycle (Calvin cycle) in plants and cyanobacteria that perform oxygenic photosynthesis, (2) reductive citrate cycle in photosynthetic green sulfur bacteria and some chemolithoautotrophs, (3) 3-hydroxypropionate bi-cycle in photosynthetic green nonsulfur bacteria, two variants of 4-hydroxybutyrate pathways in Crenarchaeota called (4) hydroxypropionate-hydroxybutyrate cycle and (5) dicarboxylate-hydroxybutyrate cycle, and (6) reductive acetyl-CoA pathway in methanogenic bacteria.

Pentose phosphate pathway (Pentose phosphate cycle) (module M00004, complete in this genome):
1) beta-D-Glucose 6-phosphate => D-Glucono-1,5-lactone 6-phosphate. beta-D-Glucose 6-phosphate + NADP+ <=> D-Glucono-1,5-lactone 6-phosphate + NADPH + H+ (R02736, EC 1.1.1.363, 1.1.1.49). Catalysed by glucose-6-phosphate 1-dehydrogenase: J0383_00325. Alternatively: beta-D-Glucose 6-phosphate + NAD+ <=> D-Glucono-1,5-lactone 6-phosphate + NADH + H+ (R10907, EC 1.1.1.363). Catalysed by glucose-6-phosphate 1-dehydrogenase: J0383_00325.
2) D-Glucono-1,5-lactone 6-phosphate => 6-Phospho-D-gluconate. D-Glucono-1,5-lactone 6-phosphate + H2O <=> 6-Phospho-D-gluconate (R02035, EC 3.1.1.31). Catalysed by 6-phosphogluconolactonase: pgl (J0383_00330); 6-phosphogluconolactonase: J0383_03100, J0383_17790.
3) 6-Phospho-D-gluconate => D-Ribulose 5-phosphate. 6-Phospho-D-gluconate + NADP+ <=> D-Ribulose 5-phosphate + CO2 + NADPH + H+ (R01528, EC 1.1.1.44). Catalysed by 6-phosphogluconate dehydrogenase: gndA (J0383_00320). Alternatively: 6-Phospho-D-gluconate + NAD+ <=> D-Ribulose 5-phosphate + CO2 + NADH + H+ (R10221, EC 1.1.1.343). Catalysed by 6-phosphogluconate dehydrogenase: gndA.
4) D-Ribulose 5-phosphate <=> D-Xylulose 5-phosphate (R01529, EC 5.1.3.1). Catalysed by ribulose-phosphate 3-epimerase: J0383_08745.
5) From the product of step 3: D-Ribulose 5-phosphate <=> D-Ribose 5-phosphate. D-Ribose 5-phosphate <=> D-Ribulose 5-phosphate (R01056, EC 5.3.1.6). Catalysed by ribose 5-phosphate isomerase B: rpiB (J0383_11130).
6) D-Ribose 5-phosphate + D-Xylulose 5-phosphate <=> Sedoheptulose 7-phosphate + D-Glyceraldehyde 3-phosphate. Sedoheptulose 7-phosphate + D-Glyceraldehyde 3-phosphate <=> D-Ribose 5-phosphate + D-Xylulose 5-phosphate (R01641, EC 2.2.1.1). Catalysed by transketolase: J0383_15725, J0383_15730.
7) Sedoheptulose 7-phosphate + D-Glyceraldehyde 3-phosphate <=> D-Erythrose 4-phosphate + D-Fructose 6-phosphate (R08575, EC 2.2.1.2). Catalysed by transaldolase: fsa (J0383_05515), fsa (J0383_18530).
8) D-Erythrose 4-phosphate + D-Xylulose 5-phosphate <=> D-Fructose 6-phosphate + D-Glyceraldehyde 3-phosphate. D-Fructose 6-phosphate + D-Glyceraldehyde 3-phosphate <=> D-Erythrose 4-phosphate + D-Xylulose 5-phosphate (R01067, EC 2.2.1.1). Catalysed by transketolase: J0383_15725, J0383_15730.
9) D-Fructose 6-phosphate <=> alpha-D-Glucose 6-phosphate. alpha-D-Glucose 6-phosphate <=> D-Fructose 6-phosphate (R13199, EC 5.3.1.9). Catalysed by glucose-6-phosphate isomerase: pgi (J0383_12460).
10) alpha-D-Glucose 6-phosphate <=> beta-D-Glucose 6-phosphate (R02739, EC 5.3.1.9). Catalysed by glucose-6-phosphate isomerase: pgi.

Citrate cycle (TCA cycle, Krebs cycle) (module M00009, complete in this genome):
1) Acetyl-CoA + Oxaloacetate <=> Citrate. Citrate + CoA <=> Acetyl-CoA + H2O + Oxaloacetate (R00351, EC 2.3.3.1). Catalysed by citrate synthase: J0383_14155.
2) Citrate => Isocitrate. Citrate <=> cis-Aconitate + H2O (R01325, EC 4.2.1.3). Catalysed by aconitate hydratase 2 / 2-methylisocitrate dehydratase: J0383_05780; aconitate hydratase A / 2-methylisocitrate dehydratase: J0383_05775. Then: Isocitrate <=> cis-Aconitate + H2O (R01900, EC 4.2.1.3). Catalysed by aconitate hydratase 2 / 2-methylisocitrate dehydratase: J0383_05780; aconitate hydratase A / 2-methylisocitrate dehydratase: J0383_05775. Alternatively: Citrate <=> Isocitrate (R01324, EC 4.2.1.3). Catalysed by aconitate hydratase 2 / 2-methylisocitrate dehydratase: J0383_05780; aconitate hydratase A / 2-methylisocitrate dehydratase: J0383_05775.
3) Isocitrate => 2-Oxoglutarate. Isocitrate + NADP+ <=> Oxalosuccinate + NADPH + H+ (R01899, EC 1.1.1.42). Catalysed by isocitrate dehydrogenase: J0383_04325. Then: Oxalosuccinate <=> 2-Oxoglutarate + CO2 (R00268, EC 1.1.1.42). Catalysed by isocitrate dehydrogenase: J0383_04325. Alternatively: Isocitrate + NADP+ <=> 2-Oxoglutarate + CO2 + NADPH + H+ (R00267, EC 1.1.1.42). Catalysed by isocitrate dehydrogenase: J0383_04325.
4) 2-Oxoglutarate + Enzyme N6-(lipoyl)lysine => [Dihydrolipoyllysine-residue succinyltransferase] S-succinyldihydrolipoyllysine. 2-Oxoglutarate + Thiamin diphosphate <=> 3-Carboxy-1-hydroxypropyl-ThPP + CO2 (R00621, EC 1.2.4.2). Catalysed by 2-oxoglutarate dehydrogenase E1 component: J0383_09920. Then: 3-Carboxy-1-hydroxypropyl-ThPP + Enzyme N6-(lipoyl)lysine <=> [Dihydrolipoyllysine-residue succinyltransferase] S-succinyldihydrolipoyllysine + Thiamin diphosphate (R03316, EC 1.2.4.2). Catalysed by 2-oxoglutarate dehydrogenase E1 component: J0383_09920. Alternatively: 2-Oxoglutarate + Enzyme N6-(lipoyl)lysine <=> [Dihydrolipoyllysine-residue succinyltransferase] S-succinyldihydrolipoyllysine + CO2 (R01700, EC 1.2.4.2). Catalysed by 2-oxoglutarate dehydrogenase E1 component: J0383_09920.
5) [Dihydrolipoyllysine-residue succinyltransferase] S-succinyldihydrolipoyllysine => Succinyl-CoA + Enzyme N6-(dihydrolipoyl)lysine. Succinyl-CoA + Enzyme N6-(dihydrolipoyl)lysine <=> CoA + [Dihydrolipoyllysine-residue succinyltransferase] S-succinyldihydrolipoyllysine (R02570, EC 2.3.1.61). Catalysed by 2-oxoglutarate dehydrogenase E2 component (dihydrolipoamide succinyltransferase): odhB (J0383_09925), J0383_16295.
6) Enzyme N6-(dihydrolipoyl)lysine => Enzyme N6-(lipoyl)lysine. Enzyme N6-(dihydrolipoyl)lysine + NAD+ <=> Enzyme N6-(lipoyl)lysine + NADH + H+ (R07618, EC 1.8.1.4). Catalysed by dihydrolipoyl dehydrogenase: lpdA (J0383_04565), lpdA (J0383_17940), lpdA (J0383_19265).
7) Succinyl-CoA <=> Succinate. ATP + Succinate + CoA <=> ADP + Orthophosphate + Succinyl-CoA (R00405, EC 6.2.1.5). Catalysed by succinyl-CoA synthetase alpha subunit: sucD (J0383_23230); succinyl-CoA synthetase beta subunit: sucC (J0383_04415).
8) Succinate <=> Fumarate. Quinone + Succinate <=> Hydroquinone + Fumarate (R02164, EC 1.3.5.1). Catalysed by succinate dehydrogenase flavoprotein subunit: J0383_12765; succinate dehydrogenase iron-sulfur subunit: J0383_12775; succinate dehydrogenase cytochrome b subunit: J0383_12760.
9) Fumarate <=> (S)-Malate. (S)-Malate <=> Fumarate + H2O (R01082, EC 4.2.1.2). Catalysed by fumarate hydratase, class I: J0383_11735; fumarate hydratase, class II: fumC (J0383_17225).
10) (S)-Malate => Oxaloacetate. (S)-Malate + NAD+ <=> Oxaloacetate + NADH + H+ (R00342, EC 1.1.1.37). Catalysed by malate dehydrogenase: mdh (J0383_03980). Alternatively: (S)-Malate + Quinone <=> Oxaloacetate + Hydroquinone (R00361, EC 1.1.5.4). Catalysed by malate dehydrogenase (quinone): J0383_02745.

Glycolysis, core module involving three-carbon compounds (module M00002, complete in this genome):
1) Glycerone phosphate <=> D-Glyceraldehyde 3-phosphate. D-Glyceraldehyde 3-phosphate <=> Glycerone phosphate (R01015, EC 5.3.1.1). Catalysed by triosephosphate isomerase (TIM): J0383_01710.
2) D-Glyceraldehyde 3-phosphate <=> 3-Phospho-D-glyceroyl phosphate. D-Glyceraldehyde 3-phosphate + Orthophosphate + NAD+ <=> 3-Phospho-D-glyceroyl phosphate + NADH + H+ (R01061, EC 1.2.1.12). Catalysed by glyceraldehyde 3-phosphate dehydrogenase (phosphorylating): gap (J0383_14890), J0383_15880, gap (J0383_18410).
3) 3-Phospho-D-glyceroyl phosphate <=> 3-Phospho-D-glycerate. ATP + 3-Phospho-D-glycerate <=> ADP + 3-Phospho-D-glyceroyl phosphate (R01512, EC 2.7.2.3). Catalysed by phosphoglycerate kinase: J0383_11345.
4) 3-Phospho-D-glycerate <=> 2-Phospho-D-glycerate. 2-Phospho-D-glycerate <=> 3-Phospho-D-glycerate (R01518, EC 5.4.2.12). Catalysed by 2,3-bisphosphoglycerate-independent phosphoglycerate mutase: J0383_06775.
5) 2-Phospho-D-glycerate <=> Phosphoenolpyruvate. 2-Phospho-D-glycerate <=> Phosphoenolpyruvate + H2O (R00658, EC 4.2.1.11). Catalysed by enolase 1/2/3: eno (J0383_14150).
6) Phosphoenolpyruvate => Pyruvate. ATP + Pyruvate <=> ADP + Phosphoenolpyruvate (R00200, EC 2.7.1.40). Catalysed by pyruvate kinase: pyk (J0383_10450).

Glyoxylate cycle (module M00012, complete in this genome):
1) Acetyl-CoA + Oxaloacetate <=> Citrate. Reaction R00351 (J0383_14155), as in step 1 of module M00009.
2) Citrate => cis-Aconitate. Reaction R01325 (J0383_05780, J0383_05775), as in step 2 of module M00009.
3) cis-Aconitate => Isocitrate. Reaction R01900 (J0383_05780, J0383_05775), as in step 2 of module M00009.
4) Isocitrate => Glyoxylate. Isocitrate <=> Succinate + Glyoxylate (R00479, EC 4.1.3.1). Catalysed by isocitrate/methylisocitrate lyase: aceA (J0383_06895).
5) Acetyl-CoA + Glyoxylate <=> (S)-Malate. (S)-Malate + CoA <=> Acetyl-CoA + H2O + Glyoxylate (R00472, EC 2.3.3.9). Catalysed by malate synthase: aceB (J0383_06900).
6) (S)-Malate <=> Oxaloacetate. Reaction R00342 (mdh), as in step 10 of module M00009.

Glycine cleavage system (module M00621, complete in this genome):
1) Glycine + Lipoylprotein <=> [Protein]-S8-aminomethyldihydrolipoyllysine + CO2 (R03425, EC 1.4.4.2). Catalysed by glycine cleavage system P protein (glycine dehydrogenase): gcvP (J0383_13780).
2) [Protein]-S8-aminomethyldihydrolipoyllysine + Tetrahydrofolate <=> Dihydrolipoylprotein + 5,10-Methylenetetrahydrofolate + Ammonia (R04125, EC 2.1.2.10). Catalysed by glycine cleavage system T protein (aminomethyltransferase): gcvT (J0383_02580).
3) Dihydrolipoylprotein => Lipoylprotein. Dihydrolipoylprotein + NAD+ <=> Lipoylprotein + NADH + H+ (R03815, EC 1.8.1.4). Catalysed by dihydrolipoyl dehydrogenase: lpdA.
4) From the substrate of step 2: Glycine + Tetrahydrofolate => Ammonia + 5,10-Methylenetetrahydrofolate. Glycine + Tetrahydrofolate + NAD+ <=> 5,10-Methylenetetrahydrofolate + Ammonia + CO2 + NADH + H+ (R01221, EC 1.4.1.27). Catalysed by glycine cleavage system P protein (glycine dehydrogenase): gcvP; dihydrolipoyl dehydrogenase: lpdA; glycine cleavage system T protein (aminomethyltransferase): gcvT; glycine cleavage system H protein: gcvH (J0383_07320).

Serine biosynthesis, glycerate-3P => serine (module M00020, complete in this genome):
1) 3-Phospho-D-glycerate => 3-Phosphonooxypyruvate. 3-Phospho-D-glycerate + NAD+ <=> 3-Phosphonooxypyruvate + NADH + H+ (R01513, EC 1.1.1.95). Catalysed by D-3-phosphoglycerate dehydrogenase / 2-oxoglutarate reductase: J0383_03060, J0383_11955.
2) 3-Phosphonooxypyruvate => O-Phospho-L-serine. O-Phospho-L-serine + 2-Oxoglutarate <=> 3-Phosphonooxypyruvate + L-Glutamate (R04173, EC 2.6.1.52). Catalysed by phosphoserine aminotransferase: serC (J0383_03055).
3) O-Phospho-L-serine => L-Serine. O-Phospho-L-serine + H2O <=> L-Serine + Orthophosphate (R00582, EC 3.1.3.3). Catalysed by phosphoserine phosphatase: serB (J0383_07040).

Cysteine biosynthesis, serine => cysteine (module M00021, complete in this genome):
1) L-Serine => O-Acetyl-L-serine. L-Serine + Acetyl-CoA <=> O-Acetyl-L-serine + CoA (R00586, EC 2.3.1.30). Catalysed by serine O-acetyltransferase: J0383_02885.
2) O-Acetyl-L-serine + Hydrogen sulfide => L-Cysteine. O-Acetyl-L-serine + Hydrogen sulfide <=> L-Cysteine + Acetate (R00897, EC 2.5.1.47). Catalysed by cysteine synthase: cysK (J0383_18080).

Phosphate acetyltransferase-acetate kinase pathway, acetyl-CoA => acetate (module M00579, complete in this genome):
1) Acetyl-CoA <=> Acetyl phosphate. Acetyl-CoA + Orthophosphate <=> CoA + Acetyl phosphate (R00230, EC 2.3.1.8). Catalysed by phosphate acetyltransferase: pta (J0383_01840).
2) Acetyl phosphate <=> Acetate. ATP + Acetate <=> ADP + Acetyl phosphate (R00315, EC 2.7.2.1). Catalysed by acetate kinase: J0383_01835.

Reductive pentose phosphate cycle (Calvin cycle) (module M00165, partly present):
1) CO2 + D-Ribulose 1,5-bisphosphate => 3-Phospho-D-glycerate. Reaction R00024. No gene is listed for this step.
2) 3-Phospho-D-glycerate <=> 3-Phospho-D-glyceroyl phosphate. Reaction R01512 (J0383_11345), as in step 3 of module M00002.
3) 3-Phospho-D-glyceroyl phosphate <=> D-Glyceraldehyde 3-phosphate. Reaction R01061 (gap, J0383_15880), as in step 2 of module M00002.
4) D-Glyceraldehyde 3-phosphate <=> Glycerone phosphate. Reaction R01015 (J0383_01710), as in step 1 of module M00002.
5) D-Glyceraldehyde 3-phosphate + Glycerone phosphate <=> D-Fructose 1,6-bisphosphate. D-Fructose 1,6-bisphosphate <=> Glycerone phosphate + D-Glyceraldehyde 3-phosphate (R01068, EC 4.1.2.13). Catalysed by fructose-bisphosphate aldolase, class I: J0383_11485; fructose-bisphosphate aldolase, class II: fbaA (J0383_08585).
6) D-Fructose 1,6-bisphosphate => D-Fructose 6-phosphate. D-Fructose 1,6-bisphosphate + H2O <=> D-Fructose 6-phosphate + Orthophosphate (R00762, EC 3.1.3.11). Catalysed by fructose-1,6-bisphosphatase I: fbp (J0383_13350).
7) D-Fructose 6-phosphate + D-Glyceraldehyde 3-phosphate <=> D-Erythrose 4-phosphate + D-Xylulose 5-phosphate. Reaction R01067 (J0383_15725, J0383_15730), as in step 8 of module M00004.
8) D-Erythrose 4-phosphate + Glycerone phosphate => Sedoheptulose 1,7-bisphosphate. Sedoheptulose 1,7-bisphosphate <=> Glycerone phosphate + D-Erythrose 4-phosphate (R01829, EC 4.1.2.13). Catalysed by fructose-bisphosphate aldolase, class I: J0383_11485; fructose-bisphosphate aldolase, class II: fbaA.
9) From the product of step 7: D-Erythrose 4-phosphate + D-Fructose 6-phosphate <=> Sedoheptulose 7-phosphate + D-Glyceraldehyde 3-phosphate. Reaction R08575 (fsa), as in step 7 of module M00004.
10) From the product of step 8: Sedoheptulose 1,7-bisphosphate => Sedoheptulose 7-phosphate. Reaction R01845. No gene is listed for this step.
11) Sedoheptulose 7-phosphate + D-Glyceraldehyde 3-phosphate <=> D-Ribose 5-phosphate + D-Xylulose 5-phosphate. Reaction R01641 (J0383_15725, J0383_15730), as in step 6 of module M00004.
12) D-Ribose 5-phosphate <=> D-Ribulose 5-phosphate. Reaction R01056 (rpiB), as in step 5 of module M00004.
13) From the product of step 11: D-Xylulose 5-phosphate <=> D-Ribulose 5-phosphate. Reaction R01529 (J0383_08745), as in step 4 of module M00004.
14) D-Ribulose 5-phosphate => D-Ribulose 1,5-bisphosphate. Reaction R01523. No gene is listed for this step.

Semi-phosphorylative Entner-Doudoroff pathway, gluconate => glycerate-3P (module M00308, partly present):
1) D-Gluconic acid => 2-Dehydro-3-deoxy-D-gluconate. Reaction R01538. No gene is listed for this step.
2) 2-Dehydro-3-deoxy-D-gluconate => 2-Dehydro-3-deoxy-6-phospho-D-gluconate. ATP + 2-Dehydro-3-deoxy-D-gluconate <=> ADP + 2-Dehydro-3-deoxy-6-phospho-D-gluconate (R01541, EC 2.7.1.45). Catalysed by 2-dehydro-3-deoxygluconokinase: J0383_12805, J0383_20340.
3) 2-Dehydro-3-deoxy-6-phospho-D-gluconate <=> D-Glyceraldehyde 3-phosphate + Pyruvate (R05605, EC 4.1.2.14). Catalysed by 2-dehydro-3-deoxyphosphogluconate aldolase / (4S)-4-hydroxy-2-oxoglutarate aldolase: J0383_12800, J0383_20345.
4) D-Glyceraldehyde 3-phosphate <=> 3-Phospho-D-glyceroyl phosphate. Reaction R01061 (gap, J0383_15880), as in step 2 of module M00002.
5) 3-Phospho-D-glyceroyl phosphate <=> 3-Phospho-D-glycerate. Reaction R01512 (J0383_11345), as in step 3 of module M00002.

C4-dicarboxylic acid cycle, phosphoenolpyruvate carboxykinase type (module M00170, partly present):
1) Phosphoenolpyruvate => Oxaloacetate. Orthophosphate + Oxaloacetate <=> H2O + Phosphoenolpyruvate + CO2 (R00345, EC 4.1.1.31). Catalysed by phosphoenolpyruvate carboxylase: J0383_22740.
2) Oxaloacetate <=> L-Aspartate. Reaction R00355. No gene is listed for this step.
3) L-Aspartate <=> Oxaloacetate. Reaction R00355. No gene is listed for this step.
4) Oxaloacetate => Phosphoenolpyruvate. ATP + Oxaloacetate <=> ADP + Phosphoenolpyruvate + CO2 (R00341, EC 4.1.1.49). Catalysed by phosphoenolpyruvate carboxykinase (ATP): pckA (J0383_09120).

Propanoyl-CoA metabolism, propanoyl-CoA => succinyl-CoA (module M00741, partly present):
1) Propanoyl-CoA => (S)-Methylmalonyl-CoA. Reaction R01859. No gene is listed for this step.
2) (S)-Methylmalonyl-CoA => (R)-Methylmalonyl-CoA. (R)-Methylmalonyl-CoA <=> (S)-Methylmalonyl-CoA (R02765, EC 5.1.99.1). Catalysed by methylmalonyl-CoA/ethylmalonyl-CoA epimerase: mce (J0383_12850).
3) (R)-Methylmalonyl-CoA <=> Succinyl-CoA (R00833, EC 5.4.99.2). Catalysed by methylmalonyl-CoA mutase: scpA (J0383_15910), J0383_15915.

Further reactions:
- Acetyl-CoA => Malonyl-CoA. ATP + Acetyl-CoA + HCO3- <=> ADP + Orthophosphate + Malonyl-CoA (R00742, EC 6.4.1.2). Catalysed by acetyl-CoA carboxylase, biotin carboxylase subunit: accC (J0383_12905); acetyl-CoA carboxylase carboxyl transferase subunit alpha: J0383_15760; acetyl-CoA carboxylase carboxyl transferase subunit beta: accD (J0383_08590); acetyl-CoA carboxylase biotin carboxyl carrier protein: accB (J0383_12900).
- Crotonoyl-CoA <=> (S)-3-Hydroxybutanoyl-CoA. (S)-3-Hydroxybutanoyl-CoA <=> Crotonoyl-CoA + H2O (R03026, EC 4.2.1.150). Catalysed by short-chain-enoyl-CoA hydratase: J0383_11560.
- (S)-3-Hydroxybutanoyl-CoA <=> Acetoacetyl-CoA. (S)-3-Hydroxybutanoyl-CoA + NAD+ <=> Acetoacetyl-CoA + NADH + H+ (R01975, EC 1.1.1.35). Catalysed by 3-hydroxyacyl-CoA dehydrogenase: J0383_17390.
- Acetoacetyl-CoA <=> Acetyl-CoA. 2 Acetyl-CoA <=> CoA + Acetoacetyl-CoA (R00238, EC 2.3.1.9). Catalysed by acetyl-CoA C-acetyltransferase: J0383_00855, J0383_18295.
- (2S)-Ethylmalonyl-CoA <=> (2R)-Ethylmalonyl-CoA (R09979, EC 5.1.99.1). Catalysed by methylmalonyl-CoA/ethylmalonyl-CoA epimerase: mce.
- D-Fructose 6-phosphate => D-Fructose 1,6-bisphosphate. ATP + D-Fructose 6-phosphate <=> ADP + D-Fructose 1,6-bisphosphate (R00756, EC 2.7.1.11). Catalysed by 6-phosphofructokinase 1: pfkA (J0383_18405).
- Hydrogen peroxide => Oxygen. 2 Hydrogen peroxide <=> Oxygen + 2 H2O (R00009, EC 1.11.1.6). Catalysed by catalase: J0383_21630.
- Glycine => L-Serine. 5,10-Methylenetetrahydrofolate + Glycine + H2O <=> Tetrahydrofolate + L-Serine (R00945, EC 2.1.2.1). Catalysed by glycine hydroxymethyltransferase: J0383_01260.
- Acetate => Acetyl-CoA. ATP + Acetate + CoA <=> AMP + Diphosphate + Acetyl-CoA (R00235, EC 6.2.1.1). Catalysed by acetyl-CoA synthetase: acs (J0383_23035).
- 10-Formyltetrahydrofolate => 5,10-Methenyltetrahydrofolate. 5,10-Methenyltetrahydrofolate + H2O <=> 10-Formyltetrahydrofolate + H+ (R01655, EC 3.5.4.9). Catalysed by methylenetetrahydrofolate dehydrogenase (NADP+) / methenyltetrahydrofolate cyclohydrolase: J0383_14795.
- 5,10-Methenyltetrahydrofolate => 5,10-Methylenetetrahydrofolate. 5,10-Methylenetetrahydrofolate + NADP+ <=> 5,10-Methenyltetrahydrofolate + NADPH (R01220, EC 1.5.1.5). Catalysed by methylenetetrahydrofolate dehydrogenase (NADP+) / methenyltetrahydrofolate cyclohydrolase: J0383_14795.
- 5,10-Methylenetetrahydrofolate => 5-Methyltetrahydrofolate. 5-Methyltetrahydrofolate + NAD+ <=> 5,10-Methylenetetrahydrofolate + NADH + H+ (R07168, EC 1.5.1.54). Catalysed by methylenetetrahydrofolate reductase (NADH): metF (J0383_08335).
- Propanoyl-CoA => Propenoyl-CoA. Propanoyl-CoA + Oxygen <=> Propenoyl-CoA + Hydrogen peroxide (R12356, EC 1.3.3.6). Catalysed by acyl-CoA oxidase: J0383_01195.
- (S)-Malate <=> Pyruvate + CO2. (S)-Malate + NADP+ <=> Pyruvate + CO2 + NADPH + H+ (R00216, EC 1.1.1.40). Catalysed by malate dehydrogenase (oxaloacetate-decarboxylating)(NADP+): J0383_07335.
- D-Ribose 5-phosphate <=> 5-Phospho-alpha-D-ribose 1-diphosphate. ATP + D-Ribose 5-phosphate <=> AMP + 5-Phospho-alpha-D-ribose 1-diphosphate (R01049, EC 2.7.6.1). Catalysed by ribose-phosphate pyrophosphokinase: J0383_10530, J0383_12365.
- 2-Oxoglutarate <=> L-Glutamate. L-Glutamate + NADP+ + H2O <=> 2-Oxoglutarate + Ammonia + NADPH + H+ (R00248, EC 1.4.1.3). Catalysed by glutamate dehydrogenase (NAD(P)+): J0383_19965.
- (Z)-But-2-ene-1,2,3-tricarboxylate <=> (2S,3R)-3-Hydroxybutane-1,2,3-tricarboxylate. (2S,3R)-3-Hydroxybutane-1,2,3-tricarboxylate <=> (Z)-But-2-ene-1,2,3-tricarboxylate + H2O (R04425, EC 4.2.1.99). Catalysed by aconitate hydratase 2 / 2-methylisocitrate dehydratase: J0383_05780; aconitate hydratase A / 2-methylisocitrate dehydratase: J0383_05775.
- Pyruvate => Acetyl-CoA. Pyruvate + CoA + NAD+ <=> Acetyl-CoA + CO2 + NADH + H+ (R00209, EC 1.2.1.104). Catalysed by pyruvate dehydrogenase E1 component subunit alpha: pdhA (J0383_08125); pyruvate dehydrogenase E1 component subunit beta: J0383_08525; dihydrolipoyl dehydrogenase: lpdA; pyruvate dehydrogenase E2 component (dihydrolipoyllysine-residue acetyltransferase): J0383_08130.
- Crotonoyl-CoA => Butanoyl-CoA. Butanoyl-CoA + NAD+ <=> Crotonoyl-CoA + NADH + H+ (R01171, EC 1.3.1.44). Catalysed by enoyl-[acyl-carrier protein] reductase / trans-2-enoyl-CoA reductase (NAD+): J0383_01515.
- Butanoyl-CoA => Crotonoyl-CoA. Butanoyl-CoA + FAD <=> FADH2 + Crotonoyl-CoA (R01175, EC 1.3.3.6). Catalysed by acyl-CoA oxidase: J0383_01195.
- (S)-3-Hydroxybutanoyl-CoA <=> Acetoacetyl-CoA. (S)-3-Hydroxybutanoyl-CoA + NADP+ <=> Acetoacetyl-CoA + NADPH + H+ (R01976, EC 1.1.1.157). Catalysed by 3-hydroxybutyryl-CoA dehydrogenase: J0383_01440.
- D-Glyceraldehyde 3-phosphate => 3-Phospho-D-glycerate. D-Glyceraldehyde 3-phosphate + NADP+ + H2O <=> 3-Phospho-D-glycerate + NADPH + H+ (R01058, EC 1.2.1.9). Catalysed by glyceraldehyde-3-phosphate dehydrogenase (NADP+): J0383_16900.
- 2-Oxoglutarate => Succinyl-CoA. 2-Oxoglutarate + CoA + NAD+ <=> Succinyl-CoA + CO2 + NADH + H+ (R08549, EC 1.2.1.105). Catalysed by 2-oxoglutarate dehydrogenase E1 component: J0383_09920; dihydrolipoyl dehydrogenase: lpdA; 2-oxoglutarate dehydrogenase E2 component (dihydrolipoamide succinyltransferase): odhB, J0383_16295.
- alpha-D-Glucose 6-phosphate <=> beta-D-Fructose 6-phosphate (R02740, EC 5.3.1.9). Catalysed by glucose-6-phosphate isomerase: pgi.
- L-Serine => Ammonia + Pyruvate. L-Serine <=> Pyruvate + Ammonia (R00220, EC 4.3.1.17, 4.3.1.19). Catalysed by L-serine dehydratase: J0383_17750; threonine dehydratase: ilvA (J0383_06020).
- D-Glucono-1,5-lactone => D-Gluconic acid. D-Glucono-1,5-lactone + H2O <=> D-Gluconic acid (R01519, EC 3.1.1.17). Catalysed by gluconolactonase: J0383_20140.

Modules complete in this genome:
- Serine biosynthesis, glycerate-3P => serine (M00020)
- Cysteine biosynthesis, serine => cysteine (M00021)
- Citrate cycle, first carbon oxidation, oxaloacetate => 2-oxoglutarate (M00010)
- Citrate cycle, second carbon oxidation, 2-oxoglutarate => oxaloacetate (M00011)
- Glyoxylate cycle (M00012)
- Glycolysis, core module involving three-carbon compounds (M00002)
- Pentose phosphate pathway (Pentose phosphate cycle) (M00004)
- PRPP biosynthesis, ribose-5P => PRPP (M00005)
- Pentose phosphate pathway, oxidative phase, glucose-6P => ribulose-5P (M00006)
- Pentose phosphate pathway, non-oxidative phase, fructose-6P => ribose-5P (M00007)
- Citrate cycle (TCA cycle, Krebs cycle) (M00009)
- Glycine cleavage system (M00621)
- Phosphate acetyltransferase-acetate kinase pathway, acetyl-CoA => acetate (M00579)
- CAM (Crassulacean acid metabolism), dark (M00168)
- Pyruvate oxidation, pyruvate => acetyl-CoA (M00307)
